Path2Models BMID000000140284: Streptomycin biosynthesis
Organism: Brevundimonas subvibrioides (strain ATCC 15264 / DSM 4735 / LMG 14903 / NBRC 16000 / CB 81)
8 reactions and 15 genes.
The model assigns no subsystems; reactions are grouped by the KEGG pathway of their KEGG reaction, so a group may be only a fragment of its pathway. Arrows are two-way because the pipeline did not curate directions.

1. ATP:D-glucose 6-phosphotransferase, EC 2.7.1.1, 2.7.1.2
   H(+) + beta-D-glucose 6-phosphate(2-) + ADP <-> ATP + D-glucopyranose  (intracellular)
   Genes: Bresu_1034
   KEGG R00299

2. dTDP-6-deoxy-L-talose:NADP+ 4-oxidoreductase, EC 1.1.1.133, 1.1.1.134
   H(+) + dTDP-4-dehydro-6-deoxy-L-mannose(2-) + NADPH <-> NADP(+) + dTDP-6-deoxy-beta-L-mannose  (intracellular)
   Genes: Bresu_1150 or MetaCyc_GHJJ_1162_MONOMER
   KEGG R02776, R02777

3. dTDP-4-dehydro-6-deoxy-D-glucose 3,5-epimerase, EC 5.1.3.13
   dTDP-4-dehydro-6-deoxy-L-mannose(2-) <-> dTDP-4-dehydro-6-deoxy-alpha-D-glucose  (intracellular)
   Genes: Bresu_1160 or MetaCyc_GHJJ_1172_MONOMER
   KEGG R06514

4. dTDPglucose 4,6-hydro-lyase, EC 4.2.1.46
   H2O + dTDP-4-dehydro-6-deoxy-alpha-D-glucose <-> dTDP-alpha-D-glucose  (intracellular)
   Genes: Bresu_1159 or MetaCyc_GHJJ_1171_MONOMER
   KEGG R06513

5. dTTP:alpha-D-glucose-1-phosphate thymidylyltransferase, EC 2.7.7.24, 2.7.7.33
   H(+) + diphosphate(3-) + dTDP-alpha-D-glucose <-> H(+) + dTTP(3-) + alpha-D-glucose 1-phosphate(2-)  (intracellular)
   Genes: Bresu_1151 or MetaCyc_GHJJ_1163_MONOMER
   KEGG R02328

6. alpha-D-Glucose 1-phosphate 1,6-phosphomutase, EC 5.4.2.2, 5.4.2.5
   beta-D-glucose 6-phosphate(2-) <-> alpha-D-glucose 1-phosphate(2-)  (intracellular)
   Genes: Bresu_0273
   KEGG R08639

7. 1D-myo-inositol-3-phosphate lyase (isomerizing), EC 5.5.1.4
   beta-D-glucose 6-phosphate(2-) <-> 1D-myo-inositol 3-phosphate(2-)  (intracellular)
   KEGG R07324

8. 1D-myo-Inositol 3-phosphate phosphohydrolase, EC 3.1.3.25
   H2O + 1D-myo-inositol 3-phosphate(2-) <-> myo-inositol + phosphate  (intracellular)
   Genes: Bresu_1421 or Bresu_1859 or MetaCyc_GHJJ_1435_MONOMER or MetaCyc_GHJJ_1883_MONOMER or MetaCyc_GHJJ_1884_MONOMER
   KEGG R01187

Genes: Bresu_1034, Bresu_1421, Bresu_1859, MetaCyc_GHJJ_1435_MONOMER, MetaCyc_GHJJ_1883_MONOMER, MetaCyc_GHJJ_1884_MONOMER, Bresu_1150, MetaCyc_GHJJ_1162_MONOMER, Bresu_1160, MetaCyc_GHJJ_1172_MONOMER, Bresu_1159, MetaCyc_GHJJ_1171_MONOMER, Bresu_1151, MetaCyc_GHJJ_1163_MONOMER, Bresu_0273